# Biosynthesis of secondary metabolites - Candidatus Sodalis pierantonii (part 2 of 2)
KEGG pathway pes01110
Organism: Candidatus Sodalis pierantonii (Prokaryotes > Bacteria > Enterobacteria > Sodalis)
Genes are placed on KEGG's reference pathway by orthology. The organism may not use every step.

Further reactions
- (2R,3S)-3-Isopropylmalate <=> (2S)-2-Isopropyl-3-oxosuccinate. (2R,3S)-3-Isopropylmalate + NAD+ <=> (2S)-2-Isopropyl-3-oxosuccinate + NADH + H+ (R04426, EC 1.1.1.85). Catalysed by 3-isopropylmalate dehydrogenase: leuB (SOPEG_2082).
- L-Arogenate <=> L-Phenylalanine. L-Arogenate <=> L-Phenylalanine + H2O + CO2 (R00691, EC 4.2.1.51, 4.2.1.91). Catalysed by cyclohexadienyl dehydratase: pheC; chorismate mutase / prephenate dehydratase: pheA.
- L-Lysine <=> Cadaverine. L-Lysine <=> Cadaverine + CO2 (R00462, EC 4.1.1.18). Catalysed by lysine decarboxylase: ldcC (SOPEG_3382).
- L-Glutamate + L-Cysteine => gamma-L-Glutamyl-L-cysteine. ATP + L-Glutamate + L-Cysteine <=> ADP + Orthophosphate + gamma-L-Glutamyl-L-cysteine (R00894, EC 6.3.2.2). Catalysed by glutamate---cysteine ligase: gshA (SOPEG_1066).
- trans,trans-Farnesyl diphosphate <=> di-trans,poly-cis-Undecaprenyl diphosphate. trans,trans-Farnesyl diphosphate + 8 Isopentenyl diphosphate <=> di-trans,poly-cis-Undecaprenyl diphosphate + 8 Diphosphate (R06447, EC 2.5.1.31). Catalysed by undecaprenyl diphosphate synthase: ispU (SOPEG_3394).
- trans,trans-Farnesyl diphosphate <=> all-trans-Octaprenyl diphosphate. trans,trans-Farnesyl diphosphate + 5 Isopentenyl diphosphate <=> all-trans-Octaprenyl diphosphate + 5 Diphosphate (R09248, EC 2.5.1.90). Catalysed by octaprenyl-diphosphate synthase: ispB (SOPEG_1247).
- Acyl-carrier protein + Malonyl-CoA <=> Malonyl-[acyl-carrier protein]. Malonyl-CoA + Acyl-carrier protein <=> CoA + Malonyl-[acyl-carrier protein] (R01626, EC 2.3.1.39). Catalysed by [acyl-carrier-protein] S-malonyltransferase: fabD (SOPEG_2145).
- Acetyl-CoA <=> Malonyl-CoA. ATP + Acetyl-CoA + HCO3- <=> ADP + Orthophosphate + Malonyl-CoA (R00742, EC 6.4.1.2). Catalysed by acetyl-CoA carboxylase, biotin carboxylase subunit: accC (SOPEG_3691); acetyl-CoA carboxylase carboxyl transferase subunit alpha: accA (SOPEG_3383); acetyl-CoA carboxylase carboxyl transferase subunit beta: accD (SOPEG_2873); acetyl-CoA carboxylase biotin carboxyl carrier protein: accB (SOPEG_3692).
- Malonyl-CoA <=> Dodecanoyl-[acyl-carrier protein]. Malonyl-CoA + Acetyl-CoA <=> Dodecanoyl-[acyl-carrier protein] (R11671). Catalysed by 3-oxoacyl-[acyl-carrier protein] reductase: fabG (SOPEG_2146); enoyl-[acyl-carrier protein] reductase I: fabI (SOPEG_2551); [acyl-carrier-protein] S-malonyltransferase: fabD.
- L-Aspartate <=> Oxaloacetate. L-Aspartate + 2-Oxoglutarate <=> Oxaloacetate + L-Glutamate (R00355, EC 2.6.1.1). Catalysed by aspartate aminotransferase: SOPEG_1701; aspartate aminotransferase: aspC1.
- Oxaloacetate <=> Phosphoenolpyruvate. ATP + Oxaloacetate <=> ADP + Phosphoenolpyruvate + CO2 (R00341, EC 4.1.1.49). Catalysed by phosphoenolpyruvate carboxykinase (ATP): pck (SOPEG_0286).
- Pyruvate <=> Phosphoenolpyruvate. ATP + Pyruvate <=> ADP + Phosphoenolpyruvate (R00200, EC 2.7.1.40). Catalysed by pyruvate kinase: pykF (SOPEG_2377), pykA (SOPEG_2574).
- Pyruvate <=> Acetyl-CoA. Pyruvate + CoA + NAD+ <=> Acetyl-CoA + CO2 + NADH + H+ (R00209, EC 1.2.1.104). Catalysed by pyruvate dehydrogenase E1 component: aceE (SOPEG_2671); dihydrolipoyl dehydrogenase: lpdA; pyruvate dehydrogenase E2 component (dihydrolipoyllysine-residue acetyltransferase): aceF (SOPEG_2670).
- 4-Coumarate <=> 4-Hydroxystyrene. 4-Coumarate <=> 4-Hydroxystyrene + CO2 (R02952, EC 4.1.1.102). Catalysed by flavin prenyltransferase: ubiX2.
- L-Tyrosine <=> 3-(4-Hydroxyphenyl)pyruvate. L-Tyrosine + 2-Oxoglutarate <=> 3-(4-Hydroxyphenyl)pyruvate + L-Glutamate (R00734, EC 2.6.1.1). Catalysed by aspartate aminotransferase: SOPEG_1701; aspartate aminotransferase: aspC1.
- Dimethylallyl diphosphate <=> tRNA containing 6-isopentenyladenosine. Dimethylallyl diphosphate + tRNA adenine <=> Diphosphate + tRNA containing 6-isopentenyladenosine (R01122, EC 2.5.1.75). Catalysed by tRNA dimethylallyltransferase: miaA (SOPEG_1208).
- Dimethylallyl diphosphate <=> 1-Hydroxy-2-methyl-2-butenyl 4-diphosphate. Dimethylallyl diphosphate + 2 Oxidized ferredoxin + H2O <=> 1-Hydroxy-2-methyl-2-butenyl 4-diphosphate + 2 Reduced ferredoxin + 2 H+ (R08210, EC 1.17.7.4). Catalysed by 4-hydroxy-3-methylbut-2-en-1-yl diphosphate reductase: ispH.
- Diacetyl <=> (S)-Acetoin. Diacetyl + NADH + H+ <=> (S)-Acetoin + NAD+ (R09078, EC 1.1.1.304). Catalysed by meso-butanediol dehydrogenase / (S,S)-butanediol dehydrogenase / diacetyl reductase: SOPEG_3675.
- 2-Oxoglutarate <=> Succinyl-CoA. 2-Oxoglutarate + CoA + NAD+ <=> Succinyl-CoA + CO2 + NADH + H+ (R08549, EC 1.2.1.105). Catalysed by 2-oxoglutarate dehydrogenase E1 component: sucA (SOPEG_0691); dihydrolipoyl dehydrogenase: lpdA; 2-oxoglutarate dehydrogenase E2 component (dihydrolipoamide succinyltransferase): sucB (SOPEG_0692).
- L-Glutamate <=> 2-Oxoglutarate. 2 L-Glutamate + NADP+ <=> L-Glutamine + 2-Oxoglutarate + NADPH + H+ (R00114, EC 1.4.1.13). Catalysed by glutamate synthase (NADPH) small chain: gltD (SOPEG_0178).
- L-Glutamate <=> N-Acetyl-L-glutamate. Acetyl-CoA + L-Glutamate <=> CoA + N-Acetyl-L-glutamate (R00259, EC 2.3.1.1). Catalysed by amino-acid N-acetyltransferase: argA (SOPEG_3431).
- N-Acetyl-L-glutamate <=> N-Acetyl-L-glutamate 5-phosphate. ATP + N-Acetyl-L-glutamate <=> ADP + N-Acetyl-L-glutamate 5-phosphate (R02649, EC 2.7.2.8). Catalysed by acetylglutamate kinase: argB (SOPEG_2699).
- Heme <=> Heme O. Heme + H2O + trans,trans-Farnesyl diphosphate <=> Heme O + Diphosphate (R07411, EC 2.5.1.141). Catalysed by heme o synthase: cyoE (SOPEG_4014).
- 3-Phospho-D-glycerate <=> 3-Phospho-D-glyceroyl phosphate. ATP + 3-Phospho-D-glycerate <=> ADP + 3-Phospho-D-glyceroyl phosphate (R01512, EC 2.7.2.3). Catalysed by phosphoglycerate kinase: pgk (SOPEG_3887).
- 3-Phospho-D-glycerate <=> 3-Phosphonooxypyruvate. 3-Phospho-D-glycerate + NAD+ <=> 3-Phosphonooxypyruvate + NADH + H+ (R01513, EC 1.1.1.95). Catalysed by D-3-phosphoglycerate dehydrogenase / 2-oxoglutarate reductase: serA (SOPEG_3894).
- L-Serine <=> Pyruvate. L-Serine <=> Pyruvate + Ammonia (R00220, EC 4.3.1.17). Catalysed by L-serine dehydratase: sdaA (SOPEG_1672).
- L-Serine <=> O-Phospho-L-serine. O-Phospho-L-serine + H2O <=> L-Serine + Orthophosphate (R00582, EC 3.1.3.3). Catalysed by phosphoserine phosphatase: serB (SOPEG_1282).
- O-Phospho-L-serine <=> 3-Phosphonooxypyruvate. O-Phospho-L-serine + 2-Oxoglutarate <=> 3-Phosphonooxypyruvate + L-Glutamate (R04173, EC 2.6.1.52). Catalysed by phosphoserine aminotransferase: serC (SOPEG_2045).
- 2-Oxo-5-methylthiopentanoic acid <=> Homomethionine. 2-Oxo-5-methylthiopentanoic acid + L-Amino acid <=> Homomethionine + 2-Oxo acid (R08622, EC 2.6.1.-). Catalysed by branched-chain amino acid aminotransferase: ilvE.
- 2-Phospho-D-glycerate <=> Phosphoenolpyruvate. 2-Phospho-D-glycerate <=> Phosphoenolpyruvate + H2O (R00658, EC 4.2.1.11). Catalysed by enolase 1/2/3: eno (SOPEG_1012).
- 2-Phospho-D-glycerate <=> 3-Phospho-D-glycerate (R01518, EC 5.4.2.11). Catalysed by 2,3-bisphosphoglycerate-dependent phosphoglycerate mutase: gpmA (SOPEG_0483).
- Ammonia <=> L-Glutamine. L-Glutamine + H2O <=> L-Glutamate + Ammonia (R00256, EC 6.3.5.5). Catalysed by carbamoyl-phosphate synthase large subunit: carB; carbamoyl-phosphate synthase small subunit: carA.
- L-Proline <=> (S)-1-Pyrroline-5-carboxylate. L-Proline + NAD+ <=> (S)-1-Pyrroline-5-carboxylate + NADH + H+ (R01248, EC 1.5.1.2). Catalysed by pyrroline-5-carboxylate reductase: proC (SOPEG_3864).
- L-Proline <=> (S)-1-Pyrroline-5-carboxylate. L-Proline + NADP+ <=> (S)-1-Pyrroline-5-carboxylate + NADPH + H+ (R01251, EC 1.5.1.2). Catalysed by pyrroline-5-carboxylate reductase: proC.
- L-Proline <=> (S)-1-Pyrroline-5-carboxylate. L-Proline + Quinone <=> (S)-1-Pyrroline-5-carboxylate + Hydroquinone (R01253, EC 1.5.5.2). Catalysed by RHH-type transcriptional regulator, proline utilization regulon repressor / proline dehydrogenase / delta 1-pyrroline-5-carboxylate dehydrogenase: putA (SOPEG_2583).
- Links Glycerol and Glycerone. Glycerol + NAD+ <=> Glycerone + NADH + H+ (R01034, EC 1.1.1.6). Catalysed by glycerol dehydrogenase: gldA (SOPEG_3716).
- CDP-diacylglycerol <=> Phosphatidylserine. CDP-diacylglycerol + L-Serine <=> CMP + Phosphatidylserine (R01800, EC 2.7.8.8). Catalysed by CDP-diacylglycerol---serine O-phosphatidyltransferase: pssA (SOPEG_1972).
- Phosphatidylserine <=> Phosphatidylethanolamine. Phosphatidylserine <=> Phosphatidylethanolamine + CO2 (R02055, EC 4.1.1.65). Catalysed by phosphatidylserine decarboxylase: psd (SOPEG_1103).
- Phosphatidate <=> CDP-diacylglycerol. CTP + Phosphatidate <=> Diphosphate + CDP-diacylglycerol (R01799, EC 2.7.7.41). Catalysed by phosphatidate cytidylyltransferase: cdsA (SOPEG_3393).
- Phosphatidate <=> 1-Acyl-sn-glycerol 3-phosphate. Phosphatidate + CoA <=> 1-Acyl-sn-glycerol 3-phosphate + Acyl-CoA (R02241, EC 2.3.1.51). Catalysed by 1-acyl-sn-glycerol-3-phosphate acyltransferase: plsC (SOPEG_0653).
- 1,2-Diacyl-sn-glycerol <=> Phosphatidate. ATP + 1,2-Diacyl-sn-glycerol <=> ADP + Phosphatidate (R02240, EC 2.7.1.107). Catalysed by diacylglycerol kinase (ATP): dgkA (SOPEG_0616).
- Phosphatidylcholine <=> (9Z,12Z,15Z)-Octadecatrienoic acid. Phosphatidylcholine + H2O <=> 1-Acyl-sn-glycero-3-phosphocholine + (9Z,12Z,15Z)-Octadecatrienoic acid (R07859, EC 3.1.1.4). Catalysed by phospholipase A1/A2: pldA (SOPEG_0320).
- Phosphatidylcholine <=> (9Z,12Z,15Z)-Octadecatrienoic acid. Phosphatidylcholine + H2O <=> 2-Acyl-sn-glycero-3-phosphocholine + (9Z,12Z,15Z)-Octadecatrienoic acid (R07860, EC 3.1.1.32). Catalysed by phospholipase A1/A2: pldA.
- ADP <=> ATP. ATP + NDP <=> ADP + Nucleoside triphosphate (R00331, EC 2.7.4.6). Catalysed by nucleoside-diphosphate kinase: ndk (SOPEG_3107).
- N-Acetyl-L-glutamate 5-semialdehyde <=> N-Acetyl-L-glutamate 5-phosphate. N-Acetyl-L-glutamate 5-semialdehyde + Orthophosphate + NADP+ <=> N-Acetyl-L-glutamate 5-phosphate + NADPH + H+ (R03443, EC 1.2.1.38). Catalysed by N-acetyl-gamma-glutamyl-phosphate reductase: argC (SOPEG_2698).
- L-Ornithine <=> Putrescine. L-Ornithine <=> Putrescine + CO2 (R00670, EC 4.1.1.17). Catalysed by ornithine decarboxylase: speC (SOPEG_3852).
- sn-Glycerol 3-phosphate <=> Glycerone phosphate. sn-Glycerol 3-phosphate + NAD+ <=> Glycerone phosphate + NADH + H+ (R00842, EC 1.1.1.94). Catalysed by glycerol-3-phosphate dehydrogenase (NAD(P)+): gpsA (SOPEG_0897).
- sn-Glycerol 3-phosphate <=> Glycerone phosphate. sn-Glycerol 3-phosphate + NADP+ <=> Glycerone phosphate + NADPH + H+ (R00844, EC 1.1.1.94). Catalysed by glycerol-3-phosphate dehydrogenase (NAD(P)+): gpsA.
- sn-Glycerol 3-phosphate <=> 1-Acyl-sn-glycerol 3-phosphate. sn-Glycerol 3-phosphate + Acyl-CoA <=> 1-Acyl-sn-glycerol 3-phosphate + CoA (R00851, EC 2.3.1.15). Catalysed by glycerol-3-phosphate O-acyltransferase: plsB (SOPEG_3655).
- sn-Glycerol 3-phosphate <=> 1-Acyl-sn-glycerol 3-phosphate. Acyl phosphate + sn-Glycerol 3-phosphate <=> 1-Acyl-sn-glycerol 3-phosphate + Orthophosphate (R12241, EC 2.3.1.275). Catalysed by acyl phosphate:glycerol-3-phosphate acyltransferase: ygiH (SOPEG_1181).
- D-Ribulose 5-phosphate <=> D-Xylulose 5-phosphate (R01529, EC 5.1.3.1). Catalysed by ribulose-phosphate 3-epimerase: rpe (SOPEG_0270).
- 2-Polyprenyl-6-methoxyphenol <=> 2-Polyprenyl-6-methoxy-1,4-benzoquinone. 2-Polyprenyl-6-methoxyphenol + Oxygen <=> 2-Polyprenyl-6-methoxy-1,4-benzoquinone + H2O (R08773, EC 1.14.13.-). Catalysed by 2-octaprenyl-6-methoxyphenol hydroxylase: ubiH.
- 2-Polyprenyl-6-methoxy-1,4-benzoquinone <=> 2-Polyprenyl-3-methyl-6-methoxy-1,4-benzoquinone. 2-Polyprenyl-6-methoxy-1,4-benzoquinone + S-Adenosyl-L-methionine <=> 2-Polyprenyl-3-methyl-6-methoxy-1,4-benzoquinone + S-Adenosyl-L-homocysteine (R08774). Catalysed by demethylmenaquinone methyltransferase / 2-methoxy-6-polyprenyl-1,4-benzoquinol methylase: ubiE.
- 2-Polyprenyl-3-methyl-6-methoxy-1,4-benzoquinone <=> 2-Polyprenyl-3-methyl-5-hydroxy-6-methoxy-1,4-benzoquinone. 2-Polyprenyl-3-methyl-6-methoxy-1,4-benzoquinone + Reduced acceptor + Oxygen <=> 2-Polyprenyl-3-methyl-5-hydroxy-6-methoxy-1,4-benzoquinone + Acceptor + H2O (R08775, EC 1.14.13.-). Catalysed by 3-demethoxyubiquinol 3-hydroxylase: ubiF.
- D-Fructose 6-phosphate <=> D-Fructose 1,6-bisphosphate. ATP + D-Fructose 6-phosphate <=> ADP + D-Fructose 1,6-bisphosphate (R00756, EC 2.7.1.11). Catalysed by 6-phosphofructokinase 1: pfkA (SOPEG_0909).
- D-Fructose 1,6-bisphosphate <=> Glycerone phosphate + D-Glyceraldehyde 3-phosphate (R01068, EC 4.1.2.13). Catalysed by fructose-bisphosphate aldolase, class II: SOPEG_0342, fba (SOPEG_3888).
- D-Glyceraldehyde 3-phosphate <=> Glycerone phosphate (R01015, EC 5.3.1.1). Catalysed by triosephosphate isomerase (TIM): tpiA (SOPEG_0911).
- D-Glyceraldehyde 3-phosphate <=> 3-Phospho-D-glyceroyl phosphate. D-Glyceraldehyde 3-phosphate + Orthophosphate + NAD+ <=> 3-Phospho-D-glyceroyl phosphate + NADH + H+ (R01061, EC 1.2.1.12). Catalysed by glyceraldehyde 3-phosphate dehydrogenase (phosphorylating): gapA (SOPEG_1465).
- D-Glyceraldehyde 3-phosphate + D-Fructose 6-phosphate <=> D-Erythrose 4-phosphate + D-Xylulose 5-phosphate. D-Fructose 6-phosphate + D-Glyceraldehyde 3-phosphate <=> D-Erythrose 4-phosphate + D-Xylulose 5-phosphate (R01067, EC 2.2.1.1). Catalysed by transketolase: tktA (SOPEG_2991).
- D-Glyceraldehyde 3-phosphate + Sedoheptulose 7-phosphate <=> D-Xylulose 5-phosphate + D-Ribose 5-phosphate. Sedoheptulose 7-phosphate + D-Glyceraldehyde 3-phosphate <=> D-Ribose 5-phosphate + D-Xylulose 5-phosphate (R01641, EC 2.2.1.1). Catalysed by transketolase: tktA.
- D-Ribose 5-phosphate <=> 5-Phospho-alpha-D-ribose 1-diphosphate. ATP + D-Ribose 5-phosphate <=> AMP + 5-Phospho-alpha-D-ribose 1-diphosphate (R01049, EC 2.7.6.1). Catalysed by ribose-phosphate pyrophosphokinase: prs (SOPEG_2484).
- D-Ribose 5-phosphate <=> D-Ribulose 5-phosphate (R01056, EC 5.3.1.6). Catalysed by ribose 5-phosphate isomerase A: rpiA (SOPEG_3893).
- D-Glyceraldehyde 3-phosphate + Sedoheptulose 7-phosphate <=> D-Erythrose 4-phosphate + D-Fructose 6-phosphate. Sedoheptulose 7-phosphate + D-Glyceraldehyde 3-phosphate <=> D-Erythrose 4-phosphate + D-Fructose 6-phosphate (R08575, EC 2.2.1.2). Catalysed by transaldolase: talA (SOPEG_2990).
- 2-Oxoadipate <=> Glutaryl-CoA. 2-Oxoadipate + CoA + NAD+ <=> Glutaryl-CoA + CO2 + NADH + H+ (R01933, EC 1.2.1.-). Catalysed by dihydrolipoyl dehydrogenase: lpdA; 2-oxoglutarate dehydrogenase E2 component (dihydrolipoamide succinyltransferase): sucB.
- Indole <=> L-Tryptophan. L-Serine + Indole <=> L-Tryptophan + H2O (R00674, EC 4.2.1.20). Catalysed by tryptophan synthase alpha chain: trpA.
- Agmatine <=> Putrescine. Agmatine + H2O <=> Putrescine + Urea (R01157, EC 3.5.3.11). Catalysed by agmatinase: speB1 (SOPEG_1695).
- Prephenate <=> 3-(4-Hydroxyphenyl)pyruvate. Prephenate + NAD+ <=> 3-(4-Hydroxyphenyl)pyruvate + CO2 + NADH + H+ (R01728, EC 1.3.1.12). Catalysed by chorismate mutase / prephenate dehydrogenase: tyrA.
- Isocitrate <=> Oxalosuccinate. Isocitrate + NADP+ <=> Oxalosuccinate + NADPH + H+ (R01899, EC 1.1.1.42). Catalysed by isocitrate dehydrogenase: icd (SOPEG_3963).
- Oxalosuccinate <=> 2-Oxoglutarate. Oxalosuccinate <=> 2-Oxoglutarate + CO2 (R00268, EC 1.1.1.42). Catalysed by isocitrate dehydrogenase: icd.
- (S)-Malate <=> Oxaloacetate. (S)-Malate + Quinone <=> Oxaloacetate + Hydroquinone (R00361, EC 1.1.5.4). Catalysed by malate dehydrogenase (quinone): mqo (SOPEG_3085).
- (S)-Malate <=> Fumarate. (S)-Malate <=> Fumarate + H2O (R01082, EC 4.2.1.2). Catalysed by fumarate hydratase, class II: fumC (SOPEG_2341).
- alpha-D-Glucose 6-phosphate <=> beta-D-Glucose 6-phosphate (R02739, EC 5.3.1.9). Catalysed by glucose-6-phosphate isomerase: pgi (SOPEG_3663).
- beta-D-Glucose 6-phosphate <=> D-Glucono-1,5-lactone 6-phosphate. beta-D-Glucose 6-phosphate + NADP+ <=> D-Glucono-1,5-lactone 6-phosphate + NADPH + H+ (R02736, EC 1.1.1.363, 1.1.1.49). Catalysed by glucose-6-phosphate 1-dehydrogenase: zwf (SOPEG_2572).
- D-Glucono-1,5-lactone 6-phosphate <=> 6-Phospho-D-gluconate. D-Glucono-1,5-lactone 6-phosphate + H2O <=> 6-Phospho-D-gluconate (R02035, EC 3.1.1.31). Catalysed by 6-phosphogluconolactonase: pgl (SOPEG_0492).
- 6-Phospho-D-gluconate <=> D-Ribulose 5-phosphate. 6-Phospho-D-gluconate + NADP+ <=> D-Ribulose 5-phosphate + CO2 + NADPH + H+ (R01528, EC 1.1.1.44). Catalysed by 6-phosphogluconate dehydrogenase: gnd (SOPEG_1960).
- 6-Phospho-D-gluconate <=> D-Ribulose 5-phosphate. 6-Phospho-D-gluconate + NAD+ <=> D-Ribulose 5-phosphate + CO2 + NADH + H+ (R10221, EC 1.1.1.343). Catalysed by 6-phosphogluconate dehydrogenase: gnd.
- beta-D-Glucose 6-phosphate <=> D-Glucono-1,5-lactone 6-phosphate. beta-D-Glucose 6-phosphate + NAD+ <=> D-Glucono-1,5-lactone 6-phosphate + NADH + H+ (R10907, EC 1.1.1.363). Catalysed by glucose-6-phosphate 1-dehydrogenase: zwf.
- alpha-D-Glucose 6-phosphate <=> beta-D-Fructose 6-phosphate (R02740, EC 5.3.1.9). Catalysed by glucose-6-phosphate isomerase: pgi.
- alpha-D-Glucose 6-phosphate <=> D-Fructose 6-phosphate (R13199, EC 5.3.1.9). Catalysed by glucose-6-phosphate isomerase: pgi.
- D-Gluconic acid <=> 6-Phospho-D-gluconate. ATP + D-Gluconic acid <=> ADP + 6-Phospho-D-gluconate (R01737, EC 2.7.1.12). Catalysed by gluconokinase: gntK (SOPEG_3498).
- D-Glucose 6-phosphate <=> D-Fructose 6-phosphate (R00771, EC 5.3.1.9). Catalysed by glucose-6-phosphate isomerase: pgi.
- 1D-myo-Inositol 3-phosphate <=> myo-Inositol. 1D-myo-Inositol 3-phosphate + H2O <=> myo-Inositol + Orthophosphate (R01187, EC 3.1.3.25). Catalysed by myo-inositol-1(or 4)-monophosphatase: suhB (SOPEG_3114).
- Starch <=> D-Glucose 1-phosphate. Starch + Orthophosphate <=> Amylose + D-Glucose 1-phosphate (R02111, EC 2.4.1.1). Catalysed by glycogen phosphorylase: malP (SOPEG_0299); 4-alpha-glucanotransferase: malQ (SOPEG_0298).
- O-Succinyl-L-homoserine <=> Succinate + L-Cystathionine. O-Succinyl-L-homoserine + L-Cysteine <=> L-Cystathionine + Succinate (R03260, EC 2.5.1.48). Catalysed by cystathionine gamma-synthase: metB (SOPEG_2693).
- Succinate <=> Succinyl-CoA. ATP + Succinate + CoA <=> ADP + Orthophosphate + Succinyl-CoA (R00405, EC 6.2.1.5). Catalysed by succinyl-CoA synthetase alpha subunit: sucD (SOPEG_0694); succinyl-CoA synthetase beta subunit: sucC (SOPEG_0693).
- Succinate <=> Fumarate. Quinone + Succinate <=> Hydroquinone + Fumarate (R02164, EC 1.3.5.1). Catalysed by succinate dehydrogenase flavoprotein subunit: sdhA (SOPEG_0689); succinate dehydrogenase iron-sulfur subunit: sdhB (SOPEG_0690); succinate dehydrogenase cytochrome b subunit: sdhC (SOPEG_0687); succinate dehydrogenase membrane anchor subunit: sdhD (SOPEG_0688).
- Fe-coproporphyrin III <=> Coproporphyrin III. Fe-coproporphyrin III + 2 H+ <=> Coproporphyrin III + Fe2+ (R11329, EC 4.99.1.9). Catalysed by protoporphyrin/coproporphyrin ferrochelatase: hemH.
- Aminofructose 6-phosphate <=> Iminoerythrose 4-phosphate. Aminofructose 6-phosphate + D-Ribose 5-phosphate <=> Iminoerythrose 4-phosphate + Sedoheptulose 7-phosphate (R06590, EC 2.2.1.1). Catalysed by transketolase: tktA.
- AMP <=> ADP. ATP + AMP <=> 2 ADP (R00127, EC 2.7.4.3). Catalysed by adenylate kinase: adk (SOPEG_3975).
- IMP <=> Xanthosine 5'-phosphate. IMP + NAD+ + H2O <=> Xanthosine 5'-phosphate + NADH + H+ (R01130, EC 1.1.1.205). Catalysed by IMP dehydrogenase: guaB (SOPEG_3081).
- Xanthosine 5'-phosphate <=> Xanthine. Xanthosine 5'-phosphate + Diphosphate <=> Xanthine + 5-Phospho-alpha-D-ribose 1-diphosphate (R02142, EC 2.4.2.22, 2.4.2.8). Catalysed by hypoxanthine phosphoribosyltransferase: hpt (SOPEG_0940); xanthine phosphoribosyltransferase: gpt (SOPEG_0809).
- Xanthosine 5'-phosphate <=> Xanthosine. Xanthosine 5'-phosphate + H2O <=> Xanthosine + Orthophosphate (R02719, EC 3.1.3.5). Catalysed by 5'/3'-nucleotidase: surE (SOPEG_1028).
- Xanthosine <=> Xanthine. Xanthosine + Orthophosphate <=> Xanthine + alpha-D-Ribose 1-phosphate (R02297, EC 2.4.2.1). Catalysed by purine-nucleoside phosphorylase: deoD (SOPEG_1284); purine/pyrimidine-nucleoside phosphorylase: yaiE2 (SOPEG_3185).
- L-Asparagine <=> L-Aspartate. L-Asparagine + H2O <=> L-Aspartate + Ammonia (R00485, EC 3.5.1.1). Catalysed by L-asparaginase: ansA (SOPEG_1461); L-asparaginase / beta-aspartyl-peptidase: iaaA (SOPEG_0552).
- Sulfate <=> Adenylyl sulfate. ATP + Sulfate <=> Diphosphate + Adenylyl sulfate (R00529, EC 2.7.7.4). Catalysed by sulfate adenylyltransferase subunit 1: cysN (SOPEG_1021); sulfate adenylyltransferase subunit 2: cysD (SOPEG_1020).
- L-Asparagine <=> L-Aspartate. ATP + L-Aspartate + L-Glutamine + H2O <=> AMP + Diphosphate + L-Asparagine + L-Glutamate (R00578, EC 6.3.5.4). Catalysed by asparagine synthase (glutamine-hydrolysing): asnB (SOPEG_0668).
- N-Acetylornithine <=> L-Ornithine. N-Acetylornithine + H2O <=> Acetate + L-Ornithine (R00669, EC 3.5.1.16). Catalysed by acetylornithine deacetylase: argE (SOPEG_2697).
- 5-Phosphoribosylamine <=> 5-Phospho-alpha-D-ribose 1-diphosphate. 5-Phosphoribosylamine + Diphosphate + L-Glutamate <=> L-Glutamine + 5-Phospho-alpha-D-ribose 1-diphosphate + H2O (R01072, EC 2.4.2.14). Catalysed by amidophosphoribosyltransferase: purF (SOPEG_2869).
- L-Leucine <=> 4-Methyl-2-oxopentanoate. L-Leucine + 2-Oxoglutarate <=> 4-Methyl-2-oxopentanoate + L-Glutamate (R01090, EC 2.6.1.42). Catalysed by branched-chain amino acid aminotransferase: ilvE.
- Apo-[acyl-carrier protein] <=> Acyl-carrier protein. CoA + Apo-[acyl-carrier protein] <=> Adenosine 3',5'-bisphosphate + Acyl-carrier protein (R01625, EC 2.7.8.7). Catalysed by holo-[acyl-carrier protein] synthase: acpS (SOPEG_3134).
- N-Acetylornithine <=> N-Acetyl-L-glutamate 5-semialdehyde. N-Acetylornithine + 2-Oxoglutarate <=> N-Acetyl-L-glutamate 5-semialdehyde + L-Glutamate (R02283, EC 2.6.1.11). Catalysed by acetylornithine/N-succinyldiaminopimelate aminotransferase: argD (SOPEG_0257).
- (S)-3-Hydroxybutanoyl-CoA <=> Crotonoyl-CoA. (S)-3-Hydroxybutanoyl-CoA <=> Crotonoyl-CoA + H2O (R03026, EC 4.2.1.150). Catalysed by short-chain-enoyl-CoA hydratase: caiD (SOPEG_0968).
- (S,S)-Butane-2,3-diol <=> (S)-Acetoin. (S,S)-Butane-2,3-diol + NAD+ <=> (S)-Acetoin + NADH + H+ (R03707, EC 1.1.1.76). Catalysed by meso-butanediol dehydrogenase / (S,S)-butanediol dehydrogenase / diacetyl reductase: SOPEG_3675.
- 5-Phosphoribosylamine <=> 5'-Phosphoribosylglycinamide. ATP + 5-Phosphoribosylamine + Glycine <=> ADP + Orthophosphate + 5'-Phosphoribosylglycinamide (R04144, EC 6.3.4.13). Catalysed by phosphoribosylamine---glycine ligase: purD (SOPEG_3545).
- 5'-Phosphoribosylglycinamide <=> 5'-Phosphoribosyl-N-formylglycinamide. 10-Formyltetrahydrofolate + 5'-Phosphoribosylglycinamide <=> Tetrahydrofolate + 5'-Phosphoribosyl-N-formylglycinamide (R04325, EC 2.1.2.2). Catalysed by phosphoribosylglycinamide formyltransferase 1: purN (SOPEG_3024).
- 5'-Phosphoribosyl-N-formylglycinamide <=> 2-(Formamido)-N1-(5'-phosphoribosyl)acetamidine. ATP + 5'-Phosphoribosyl-N-formylglycinamide + L-Glutamine + H2O <=> ADP + Orthophosphate + 2-(Formamido)-N1-(5'-phosphoribosyl)acetamidine + L-Glutamate (R04463, EC 6.3.5.3). Catalysed by phosphoribosylformylglycinamidine synthase: purL (SOPEG_3123).
- 2-(Formamido)-N1-(5'-phosphoribosyl)acetamidine <=> Aminoimidazole ribotide. ATP + 2-(Formamido)-N1-(5'-phosphoribosyl)acetamidine <=> ADP + Orthophosphate + Aminoimidazole ribotide (R04208, EC 6.3.3.1). Catalysed by phosphoribosylformylglycinamidine cyclo-ligase: purM (SOPEG_3023).
- Aminoimidazole ribotide <=> 5-Carboxyamino-1-(5-phospho-D-ribosyl)imidazole. ATP + Aminoimidazole ribotide + HCO3- <=> ADP + Orthophosphate + 5-Carboxyamino-1-(5-phospho-D-ribosyl)imidazole (R07404, EC 6.3.4.18). Catalysed by 5-(carboxyamino)imidazole ribonucleotide synthase: purK (SOPEG_3962).
- 5-Carboxyamino-1-(5-phospho-D-ribosyl)imidazole <=> 1-(5-Phospho-D-ribosyl)-5-amino-4-imidazolecarboxylate (R07405, EC 5.4.99.18). Catalysed by 5-(carboxyamino)imidazole ribonucleotide mutase: purE (SOPEG_3961).
- 1-(5-Phospho-D-ribosyl)-5-amino-4-imidazolecarboxylate <=> 1-(5'-Phosphoribosyl)-5-amino-4-(N-succinocarboxamide)-imidazole. ATP + 1-(5-Phospho-D-ribosyl)-5-amino-4-imidazolecarboxylate + L-Aspartate <=> ADP + Orthophosphate + 1-(5'-Phosphoribosyl)-5-amino-4-(N-succinocarboxamide)-imidazole (R04591, EC 6.3.2.6). Catalysed by phosphoribosylaminoimidazole-succinocarboxamide synthase: purC (SOPEG_3014).
- 1-(5'-Phosphoribosyl)-5-amino-4-(N-succinocarboxamide)-imidazole <=> 1-(5'-Phosphoribosyl)-5-amino-4-imidazolecarboxamide. 1-(5'-Phosphoribosyl)-5-amino-4-(N-succinocarboxamide)-imidazole <=> Fumarate + 1-(5'-Phosphoribosyl)-5-amino-4-imidazolecarboxamide (R04559, EC 4.3.2.2). Catalysed by adenylosuccinate lyase: purB (SOPEG_2312).
- 2-Octaprenyl-6-methoxy-1,4-benzoquinone <=> 2-Octaprenyl-3-methyl-6-methoxy-1,4-benzoquinone. 2-Octaprenyl-6-methoxy-1,4-benzoquinone + S-Adenosyl-L-methionine <=> 2-Octaprenyl-3-methyl-6-methoxy-1,4-benzoquinone + S-Adenosyl-L-homocysteine (R04990). Catalysed by demethylmenaquinone methyltransferase / 2-methoxy-6-polyprenyl-1,4-benzoquinol methylase: ubiE.
- 2-Octaprenyl-3-methyl-5-hydroxy-6-methoxy-1,4-benzoquinone <=> Ubiquinone-8. 2-Octaprenyl-3-methyl-5-hydroxy-6-methoxy-1,4-benzoquinone + S-Adenosyl-L-methionine <=> Ubiquinone-8 + S-Adenosyl-L-homocysteine (R05614, EC 2.1.1.64). Catalysed by 2-polyprenyl-6-hydroxyphenyl methylase / 3-demethylubiquinone-9 3-methyltransferase: ubiG.
- meso-2,3-Butanediol <=> (R)-Acetoin. meso-2,3-Butanediol + NAD+ <=> (R)-Acetoin + NADH + H+ (R10505, EC 1.1.1.-). Catalysed by meso-butanediol dehydrogenase / (S,S)-butanediol dehydrogenase / diacetyl reductase: SOPEG_3675.
- UDP-glucose <=> D-Glucose 1-phosphate. UTP + D-Glucose 1-phosphate <=> Diphosphate + UDP-glucose (R00289, EC 2.7.7.9). Catalysed by UTP--glucose-1-phosphate uridylyltransferase: galU (SOPEG_1451).
- Enzyme N6-(dihydrolipoyl)lysine + NAD+ <=> Enzyme N6-(lipoyl)lysine + NADH + H+ (R07618, EC 1.8.1.4). Catalysed by dihydrolipoyl dehydrogenase: lpdA.

Other genes on the map
- glpE (SOPEG_0302): Thiosulfate sulfurtransferase GlpE [K02439; EC 2.8.1.1]
- plsX (SOPEG_2143): Phosphate:acyl-ACP acyltransferase PlsX [K03621; EC 2.3.1.274]

Modules complete in this genome
- Cysteine biosynthesis, serine => cysteine (M00021)
- Shikimate pathway, phosphoenolpyruvate + erythrose-4P => chorismate (M00022)
- Riboflavin biosynthesis, plants and bacteria, GTP => riboflavin/FMN/FAD (M00125)
- Pantothenate biosynthesis, valine/L-aspartate => pantothenate (M00119)
- Threonine biosynthesis, aspartate => homoserine => threonine (M00018)
- Siroheme biosynthesis, glutamyl-tRNA => siroheme (M00846)
